# Nucleotide metabolism - Campylobacter lanienae
KEGG pathway clx01232
Organism: Campylobacter lanienae (Prokaryotes > Bacteria > Campylobacterota > Campylobacter)
The steps and any description are KEGG's general ones. This genome's genes are matched to them by orthology.
Class: Pathway map

[Deoxyribonucleotide biosynthesis, ADP/GDP/CDP/UDP => dATP/dGTP/dCTP/dUTP (module M00053, complete in this genome)]
(1) ADP => dADP. dADP + Thioredoxin disulfide + H2O <=> Thioredoxin + ADP (R02017, EC 1.17.4.1). Catalysed by ribonucleoside-diphosphate reductase alpha chain: nrdA (CLAN_1638); ribonucleoside-diphosphate reductase beta chain: nrdB (CLAN_1601).
(2) dADP <=> dATP. ATP + dADP <=> ADP + dATP (R01137, EC 2.7.4.6). Catalysed by nucleoside-diphosphate kinase: ndk (CLAN_1366).
(3) New starting compound: GDP => dGDP. dGDP + Thioredoxin disulfide + H2O <=> GDP + Thioredoxin (R02019, EC 1.17.4.1). Catalysed by ribonucleoside-diphosphate reductase alpha chain: nrdA; ribonucleoside-diphosphate reductase beta chain: nrdB.
(4) dGDP <=> dGTP. ATP + dGDP <=> ADP + dGTP (R01857, EC 2.7.4.6). Catalysed by nucleoside-diphosphate kinase: ndk.
(5) New starting compound: CDP => dCDP. dCDP + Thioredoxin disulfide + H2O <=> Thioredoxin + CDP (R02024, EC 1.17.4.1). Catalysed by ribonucleoside-diphosphate reductase alpha chain: nrdA; ribonucleoside-diphosphate reductase beta chain: nrdB.
(6) dCDP <=> dCTP. ATP + dCDP <=> ADP + dCTP (R02326, EC 2.7.4.6). Catalysed by nucleoside-diphosphate kinase: ndk.
(7) New starting compound: UDP <=> dUDP. dUDP + Thioredoxin disulfide + H2O <=> Thioredoxin + UDP (R02018, EC 1.17.4.1). Catalysed by ribonucleoside-diphosphate reductase alpha chain: nrdA; ribonucleoside-diphosphate reductase beta chain: nrdB.
(8) dUDP <=> dUTP. ATP + dUDP <=> ADP + dUTP (R02331, EC 2.7.4.6). Catalysed by nucleoside-diphosphate kinase: ndk.

[Guanine ribonucleotide biosynthesis, IMP => GDP,GTP (module M00050, complete in this genome)]
(1) IMP => Xanthosine 5'-phosphate. IMP + NAD+ + H2O <=> Xanthosine 5'-phosphate + NADH + H+ (R01130, EC 1.1.1.205). Catalysed by IMP dehydrogenase: guaB (CLAN_1072).
(2) Xanthosine 5'-phosphate => GMP. ATP + Xanthosine 5'-phosphate + Ammonia <=> AMP + Diphosphate + GMP (R01230, EC 6.3.5.2). Catalysed by GMP synthase (glutamine-hydrolysing): guaA (CLAN_0577). Alternatively: ATP + Xanthosine 5'-phosphate + L-Glutamine + H2O <=> AMP + Diphosphate + GMP + L-Glutamate (R01231, EC 6.3.5.2). Catalysed by GMP synthase (glutamine-hydrolysing): guaA.
(3) GMP <=> GDP. ATP + GMP <=> ADP + GDP (R00332, EC 2.7.4.8). Catalysed by guanylate kinase: gmk (CLAN_0247).
(4) GDP <=> GTP. ATP + GDP <=> ADP + GTP (R00330, EC 2.7.4.6). Catalysed by nucleoside-diphosphate kinase: ndk.

[Pyrimidine ribonucleotide biosynthesis, UMP => UDP/UTP,CDP/CTP (module M00052, complete in this genome)]
(1) UMP <=> UDP. ATP + UMP <=> ADP + UDP (R00158, EC 2.7.4.22). Catalysed by uridylate kinase: pyrH (CLAN_0627).
(2) UDP <=> UTP. ATP + UDP <=> ADP + UTP (R00156, EC 2.7.4.6). Catalysed by nucleoside-diphosphate kinase: ndk.
(3) UTP => CTP. ATP + UTP + Ammonia <=> ADP + Orthophosphate + CTP (R00571, EC 6.3.4.2). Catalysed by CTP synthase: pyrG (CLAN_1455). Alternatively: ATP + UTP + L-Glutamine + H2O <=> ADP + Orthophosphate + CTP + L-Glutamate (R00573, EC 6.3.4.2). Catalysed by CTP synthase: pyrG.
(4) CTP <=> CDP. ATP + CDP <=> ADP + CTP (R00570, EC 2.7.4.6). Catalysed by nucleoside-diphosphate kinase: ndk.

[Adenine ribonucleotide biosynthesis, IMP => ADP,ATP (module M00049, complete in this genome)]
(1) IMP => N6-(1,2-Dicarboxyethyl)-AMP. GTP + IMP + L-Aspartate <=> GDP + Orthophosphate + N6-(1,2-Dicarboxyethyl)-AMP (R01135, EC 6.3.4.4). Catalysed by adenylosuccinate synthase: purA (CLAN_1311).
(2) N6-(1,2-Dicarboxyethyl)-AMP => AMP. N6-(1,2-Dicarboxyethyl)-AMP <=> Fumarate + AMP (R01083, EC 4.3.2.2). Catalysed by adenylosuccinate lyase: purB (CLAN_1637).
(3) AMP <=> ADP. ATP + AMP <=> 2 ADP (R00127, EC 2.7.4.3). Catalysed by adenylate kinase: adk (CLAN_1058).
(4) ADP <=> ATP. ATP + NDP <=> ADP + Nucleoside triphosphate (R00331, EC 2.7.4.6). Catalysed by nucleoside-diphosphate kinase: ndk.

[Pyrimidine deoxyribonucleotide biosynthesis, UDP => dTTP (module M00938, partly present)]
(1) UDP <=> dUDP. Reaction R02018 (nrdA, nrdB), as in step 7 of module M00053.
(2) dUDP <=> dUTP. Reaction R02331 (ndk), as in step 8 of module M00053.
(3) dUTP => dUMP. Reaction R02100. No gene is listed for this step.
(4) dUMP => dTMP. 5,10-Methylenetetrahydrofolate + dUMP + NADPH + H+ <=> Tetrahydrofolate + dTMP + NADP+ (R06613, EC 2.1.1.148). Catalysed by thymidylate synthase (FAD): thyX (CLAN_1468).
(5) dTMP => dTDP. ATP + dTMP <=> ADP + dTDP (R02094, EC 2.7.4.9). Catalysed by dTMP kinase: tmk (CLAN_0686).
(6) dTDP <=> dTTP. ATP + dTDP <=> ADP + dTTP (R02093, EC 2.7.4.6). Catalysed by nucleoside-diphosphate kinase: ndk.

[Adenine ribonucleotide degradation, AMP => Urate (module M00958, partly present)]
(1) AMP => IMP. Reaction R00181. No gene is listed for this step.
(2) IMP => Inosine. IMP + H2O <=> Inosine + Orthophosphate (R01126, EC 3.1.3.5). Catalysed by 5'/3'-nucleotidase: surE (CLAN_0220).
(3) From the substrate of step 1: AMP => Adenosine. AMP + H2O <=> Adenosine + Orthophosphate (R00183, EC 3.1.3.5). Catalysed by 5'/3'-nucleotidase: surE.
(4) Adenosine => Inosine. Adenosine + H2O <=> Inosine + Ammonia (R01560, EC 3.5.4.4). Catalysed by purine-nucleoside/S-methyl-5'-thioadenosine phosphorylase / adenosine deaminase: CLAN_0281.
(5) Inosine <=> Hypoxanthine. Inosine + Orthophosphate <=> Hypoxanthine + alpha-D-Ribose 1-phosphate (R01863, EC 2.4.2.1). Catalysed by purine-nucleoside/S-methyl-5'-thioadenosine phosphorylase / adenosine deaminase: CLAN_0281.
(6) Hypoxanthine => Xanthine. Reaction R01768 or R01769. No gene is listed for this step.
(7) Xanthine => Urate. Reaction R02103 or R02107. No gene is listed for this step.

[Guanine ribonucleotide degradation, GMP => Urate (module M00959, partly present)]
(1) GMP => Guanosine. GMP + H2O <=> Guanosine + Orthophosphate (R01227, EC 3.1.3.5). Catalysed by 5'/3'-nucleotidase: surE.
(2) Guanosine <=> Guanine. Guanosine + Orthophosphate <=> Guanine + alpha-D-Ribose 1-phosphate (R02147, EC 2.4.2.1). Catalysed by purine-nucleoside/S-methyl-5'-thioadenosine phosphorylase / adenosine deaminase: CLAN_0281.
(3) Guanine => Xanthine. Reaction R01676. No gene is listed for this step.
(4) Xanthine => Urate. Reaction R02103 or R02107. No gene is listed for this step.

[Further reactions]
- Adenine <=> AMP. AMP + Diphosphate <=> Adenine + 5-Phospho-alpha-D-ribose 1-diphosphate (R00190, EC 2.4.2.7). Catalysed by adenine phosphoribosyltransferase: apt (CLAN_0937).
- dGMP => Deoxyguanosine. dGMP + H2O <=> Deoxyguanosine + Orthophosphate (R01968, EC 3.1.3.5). Catalysed by 5'/3'-nucleotidase: surE.
- Guanine => GMP. GMP + Diphosphate <=> Guanine + 5-Phospho-alpha-D-ribose 1-diphosphate (R01229, EC 2.4.2.22). Catalysed by xanthine phosphoribosyltransferase: CLAN_0670.
- dGMP <=> dGDP. ATP + dGMP <=> ADP + dGDP (R02090, EC 2.7.4.8). Catalysed by guanylate kinase: gmk.
- UMP => Uridine. UMP + H2O <=> Uridine + Orthophosphate (R00963, EC 3.1.3.5). Catalysed by 5'/3'-nucleotidase: surE.
- CMP => Cytidine. CMP + H2O <=> Cytidine + Orthophosphate (R00511, EC 3.1.3.5). Catalysed by 5'/3'-nucleotidase: surE.
- dUMP => dUDP. ATP + dUMP <=> ADP + dUDP (R02098, EC 2.7.4.9). Catalysed by dTMP kinase: tmk.
- dUMP => Deoxyuridine. dUMP + H2O <=> Deoxyuridine + Orthophosphate (R02102, EC 3.1.3.5). Catalysed by 5'/3'-nucleotidase: surE.
- dCMP => Deoxycytidine. dCMP + H2O <=> Deoxycytidine + Orthophosphate (R01664, EC 3.1.3.5). Catalysed by 5'/3'-nucleotidase: surE.
- dCTP => dUTP. dCTP + H2O <=> dUTP + Ammonia (R02325, EC 3.5.4.13). Catalysed by dCTP deaminase: dcd (CLAN_1520).
- dTMP => Thymidine. dTMP + H2O <=> Thymidine + Orthophosphate (R01569, EC 3.1.3.5). Catalysed by 5'/3'-nucleotidase: surE.
- dTTP => dTMP. dTTP + H2O <=> dTMP + Diphosphate (R11323, EC 3.6.1.-). Catalysed by nucleoside triphosphate pyrophosphatase: maf (CLAN_0414).
- Adenosine <=> Adenine. Adenosine + Orthophosphate <=> Adenine + alpha-D-Ribose 1-phosphate (R01561, EC 2.4.2.1). Catalysed by purine-nucleoside/S-methyl-5'-thioadenosine phosphorylase / adenosine deaminase: CLAN_0281.
- Xanthine => Xanthosine 5'-phosphate. Xanthosine 5'-phosphate + Diphosphate <=> Xanthine + 5-Phospho-alpha-D-ribose 1-diphosphate (R02142, EC 2.4.2.22). Catalysed by xanthine phosphoribosyltransferase: CLAN_0670.
- Xanthosine 5'-phosphate => Xanthosine. Xanthosine 5'-phosphate + H2O <=> Xanthosine + Orthophosphate (R02719, EC 3.1.3.5). Catalysed by 5'/3'-nucleotidase: surE.
- UTP => UMP. UTP + H2O <=> UMP + Diphosphate (R00662, EC 3.6.1.-). Catalysed by nucleoside triphosphate pyrophosphatase: maf.
- CTP => CMP. CTP + H2O <=> CMP + Diphosphate (R00515, EC 3.6.1.-). Catalysed by nucleoside triphosphate pyrophosphatase: maf.
- XTP => Xanthosine 5'-phosphate. XTP + H2O <=> Xanthosine 5'-phosphate + Diphosphate (R02720, EC 3.6.1.66). Catalysed by XTP/dITP diphosphohydrolase: CLAN_0252.
- dIDP <=> dITP. ATP + dIDP <=> ADP + dITP (R03530, EC 2.7.4.6). Catalysed by nucleoside-diphosphate kinase: ndk.
- dITP => 2'-Deoxyinosine 5'-phosphate. dITP + H2O <=> 2'-Deoxyinosine 5'-phosphate + Diphosphate (R03531, EC 3.6.1.66). Catalysed by XTP/dITP diphosphohydrolase: CLAN_0252.
- 2'-Deoxyinosine 5'-phosphate => Deoxyinosine. 2'-Deoxyinosine 5'-phosphate + H2O <=> Deoxyinosine + Orthophosphate (R12958, EC 3.1.3.5). Catalysed by 5'/3'-nucleotidase: surE.
- IDP <=> ITP. ATP + IDP <=> ADP + ITP (R00722, EC 2.7.4.6). Catalysed by nucleoside-diphosphate kinase: ndk.
- dAMP <=> dADP. ATP + dAMP <=> ADP + dADP (R01547, EC 2.7.4.3). Catalysed by adenylate kinase: adk.
- dAMP => Deoxyadenosine. dAMP + H2O <=> Deoxyadenosine + Orthophosphate (R02088, EC 3.1.3.5). Catalysed by 5'/3'-nucleotidase: surE.

[Modules complete in this genome]
- Adenine ribonucleotide biosynthesis, IMP => ADP,ATP (M00049)
- Guanine ribonucleotide biosynthesis, IMP => GDP,GTP (M00050)
- Pyrimidine ribonucleotide biosynthesis, UMP => UDP/UTP,CDP/CTP (M00052)
- Deoxyribonucleotide biosynthesis, ADP/GDP/CDP/UDP => dATP/dGTP/dCTP/dUTP (M00053)
